Ether lipid metabolism - Salmonella enterica subsp. enterica serovar Gallinarum/pullorum RKS5078
KEGG pathway sel00565
Organism: Salmonella enterica subsp. enterica serovar Gallinarum/pullorum RKS5078 (Prokaryotes > Bacteria > Enterobacteria > Salmonella)
Projected from a reference pathway through KEGG orthologs, so not all of it need apply to this organism.
Class: Metabolism > Lipid metabolism

Reactions
* O-1-Alk-1-enyl-2-acyl-sn-glycero-3-phosphoethanolamine => 1-(1-Alkenyl)-sn-glycero-3-phosphoethanolamine. O-1-Alk-1-enyl-2-acyl-sn-glycero-3-phosphoethanolamine + H2O <=> 1-(1-Alkenyl)-sn-glycero-3-phosphoethanolamine + Carboxylate (R07379, EC 3.1.1.4). Catalysed by phospholipase A1/A2: pldA (SPUL_3475).
* 1-Radyl-2-acyl-sn-glycero-3-phosphocholine => 1-Organyl-2-lyso-sn-glycero-3-phosphocholine. 1-Radyl-2-acyl-sn-glycero-3-phosphocholine + H2O <=> 1-Organyl-2-lyso-sn-glycero-3-phosphocholine + Carboxylate (R07387, EC 3.1.1.4). Catalysed by phospholipase A1/A2: pldA.
